Metabolic pathways - Nothobranchius furzeri (turquoise killifish) (part 10 of 14)
KEGG pathway nfu01100
Organism: Nothobranchius furzeri (turquoise killifish) (Eukaryotes > Animals > Fishes > other Teleostei)
Derived from the reference map by orthology, which does not show that the pathway is active here.

Further reactions:
Cellodextrin <=> Cellobiose. Cellodextrin + (n-2) H2O <=> (n-2) D-Glucose + Cellobiose (R02887, EC 3.2.1.21). Catalysed by beta-glucosidase: gba3.
beta-D-Glucoside <=> D-Glucose. beta-D-Glucoside + H2O <=> D-Glucose + ROH (R03527, EC 3.2.1.21). Catalysed by beta-glucosidase: gba3.
UDP-glucuronate <=> D-Glucuronate. UDP-glucuronate + H2O <=> UDP + D-Glucuronate (R08615, EC 2.4.1.17). Catalysed by glucuronosyltransferase: 107374531, 107374532, 107381274, 107384282, 107386290, 107386291, 107386292, 107386932, 107386933, 107386935, 107386936, 107390211.
D-Glucuronolactone <=> D-Glucarate. D-Glucuronolactone + NAD+ + 2 H2O <=> D-Glucarate + NADH + H+ (R02957, EC 1.2.1.3). Catalysed by aldehyde dehydrogenase (NAD+): aldh16a1, aldh2, 107380741, 107380742, aldh3a2b; aldehyde dehydrogenase family 9 member A1: aldh9a1b, aldh9a1a.1; aldehyde dehydrogenase family 7 member A1: aldh7a1.
L-Arabitol <=> L-Arabinose. L-Arabitol + NAD+ <=> L-Arabinose + NADH + H+ (R01758, EC 1.1.1.21). Catalysed by aldehyde reductase: 107384342.
L-Arabitol <=> L-Arabinose. L-Arabitol + NADP+ <=> L-Arabinose + NADPH + H+ (R01759, EC 1.1.1.21). Catalysed by aldehyde reductase: 107384342.
(GlcNAc)3 (Man)3 (Asn)1 <=> (GlcNAc)3 (LFuc)1 (Man)3 (Asn)1. GDP-L-fucose + G00014 <=> GDP + G10770 (R09319, EC 2.4.1.68). Catalysed by glycoprotein 6-alpha-L-fucosyltransferase: fut8b.
(Gal)1 (GlcNAc)3 (LFuc)1 (Man)3 (Asn)1 <=> (Gal)1 (GlcNAc)2 (LFuc)1 (Man)3 (Asn)1. G13057 + H2O <=> N-Acetyl-D-glucosamine + G13058 (R09323, EC 3.2.1.52). Catalysed by hexosaminidase: hexd (107388284).
Indole-3-acetaldehyde <=> Indole-3-acetate. Indole-3-acetaldehyde + NAD+ + H2O <=> Indole-3-acetate + NADH + H+ (R02678, EC 1.2.1.3). Catalysed by aldehyde dehydrogenase (NAD+): aldh16a1, aldh2, 107380741, 107380742, aldh3a2b; aldehyde dehydrogenase family 9 member A1: aldh9a1b, aldh9a1a.1; aldehyde dehydrogenase family 7 member A1: aldh7a1.
L-Tryptophan <=> Indolepyruvate. L-Tryptophan + H2O + Oxygen <=> Indolepyruvate + Ammonia + Hydrogen peroxide (R00677, EC 1.4.3.2). Catalysed by L-amino-acid oxidase: 107374444, 107374445, il4i1.
3,4-Dihydroxyphenylacetaldehyde <=> 3,4-Dihydroxyphenylacetate. 3,4-Dihydroxyphenylacetaldehyde + NAD+ + H2O <=> 3,4-Dihydroxyphenylacetate + NADH + H+ (R03300, EC 1.2.1.5). Catalysed by aldehyde dehydrogenase (NAD(P)+): aldh3b1, aldh3b4.
3,4-Dihydroxyphenylacetaldehyde <=> 3,4-Dihydroxyphenylacetate. 3,4-Dihydroxyphenylacetaldehyde + NADP+ + H2O <=> 3,4-Dihydroxyphenylacetate + NADPH + H+ (R03302, EC 1.2.1.5). Catalysed by aldehyde dehydrogenase (NAD(P)+): aldh3b1, aldh3b4.
L-Formylkynurenine <=> Formylanthranilate. L-Formylkynurenine + H2O <=> Formylanthranilate + L-Alanine (R03936, EC 3.7.1.3). Catalysed by kynureninase: kynu.
Formylanthranilate <=> Anthranilate. Formylanthranilate + H2O <=> Formate + Anthranilate (R00988, EC 3.5.1.9). Catalysed by arylformamidase: afmid.
Anthranilate <=> L-Kynurenine. L-Kynurenine + H2O <=> Anthranilate + L-Alanine (R00987, EC 3.7.1.3). Catalysed by kynureninase: kynu.
L-Kynurenine <=> 4-(2-Aminophenyl)-2,4-dioxobutanoate. L-Kynurenine + 2-Oxoglutarate <=> 4-(2-Aminophenyl)-2,4-dioxobutanoate + L-Glutamate (R01956, EC 2.6.1.7). Catalysed by kynurenine---oxoglutarate transaminase / cysteine-S-conjugate beta-lyase / glutamine---phenylpyruvate transaminase: kyat1, ccbl2; kynurenine/2-aminoadipate aminotransferase: aadat.
3-Hydroxyanthranilate <=> Cinnavalininate. 2 3-Hydroxyanthranilate + 4 Oxygen <=> Cinnavalininate + 2 Superoxide + 2 Hydrogen peroxide + 2 H+ (R02670, EC 1.11.1.6). Catalysed by catalase: cat.
Nicotinate D-ribonucleotide <=> Nicotinate. Nicotinate D-ribonucleotide + Diphosphate + ADP + Orthophosphate <=> Nicotinate + 5-Phospho-alpha-D-ribose 1-diphosphate + ATP + H2O + H+ (R01724, EC 6.3.4.21). Catalysed by nicotinate phosphoribosyltransferase: naprt (107393040).
1-Methylnicotinamide <=> N1-Methyl-4-pyridone-5-carboxamide. 1-Methylnicotinamide + Oxygen + H2O <=> N1-Methyl-4-pyridone-5-carboxamide + Hydrogen peroxide + H+ (R04085, EC 1.2.3.1). Catalysed by aldehyde oxidase: aox6.
1-Methylnicotinamide <=> N1-Methyl-2-pyridone-5-carboxamide. 1-Methylnicotinamide + Oxygen + H2O <=> N1-Methyl-2-pyridone-5-carboxamide + Hydrogen peroxide + H+ (R08408, EC 1.2.3.1). Catalysed by aldehyde oxidase: aox6.
Nicotinate D-ribonucleotide <=> Deamino-NAD+. Deamino-NAD+ + H2O <=> AMP + Nicotinate D-ribonucleotide (R03004, EC 3.6.1.22, 3.6.1.9). Catalysed by ectonucleotide pyrophosphatase/phosphodiesterase family member 1/3: enpp1, 107394417; NAD+ diphosphatase: nudt12 (107386186), nudt13 (107387502).
Nicotinate D-ribonucleotide <=> Nicotinate D-ribonucleoside. Nicotinate D-ribonucleotide + H2O <=> Nicotinate D-ribonucleoside + Orthophosphate (R03346, EC 3.1.3.5). Catalysed by 5'-nucleotidase: nt5c2l1, nt5c2a, 107377725, nt5m, nt5c1ab, nt5c2, nt5c1aa, 107396068; 5'-nucleotidase: nt5e.
Nicotinate D-ribonucleoside <=> Nicotinate. Nicotinate D-ribonucleoside + Orthophosphate <=> Nicotinate + alpha-D-Ribose 1-phosphate + H+ (R02295, EC 2.4.2.1). Catalysed by purine-nucleoside phosphorylase: pnp5a, pnp4b, pnp5b, pnp4a, pnp6.
Nicotinate D-ribonucleotide <=> Nicotinate D-ribonucleoside. Nicotinate D-ribonucleotide + ADP <=> Nicotinate D-ribonucleoside + ATP (R03347, EC 2.7.1.173). Catalysed by nicotinamide/nicotinate riboside kinase: mibp2 (107381735), nmrk2 (107383596), mibp (107393126), nmrk1 (107394141).
NAD+ <=> Nicotinamide. NAD+ + H2O <=> Nicotinamide + ADP-ribose (R00102, EC 3.2.2.6). Catalysed by ADP-ribosyl cyclase 1: 107382594, 107382595; NAD(+) hydrolase SARM1: sarm1 (107380387).
NAD+ <=> NADP+. ATP + NAD+ <=> ADP + NADP+ (R00104, EC 2.7.1.23). Catalysed by NAD+ kinase: nadk2 (107375013), nadkb (107383610), nadka (107390331).
NAD+ <=> Nicotinamide. NAD+ + Histone N6-acetyl-L-lysine + H2O <=> Nicotinamide + Histone-L-lysine + O-Acetyl-ADP-ribose + H+ (R10633, EC 2.3.1.286). Catalysed by NAD-dependent protein deacetylase sirtuin 1: sirt1 (107375374); NAD-dependent protein deacetylase sirtuin 2: sirt2 (107373563); NAD-dependent protein deacetylase sirtuin 3: sirt3 (107382055), si:dkey-103i16.6 (107388944); NAD-dependent protein deacetylase/lipoamidase sirtuin 4: sirt4 (107385156); NAD-dependent protein deacetylase sirtuin 5: 107383913, sirt5 (107393051); NAD-dependent protein deacetylase sirtuin 6: sirt6 (107384137); NAD-dependent protein deacetylase sirtuin 7: sirt7 (107392242).
NAD+ <=> Nicotinamide. NAD+ + Protein N6-acetyl-L-lysine + H2O <=> Nicotinamide + Protein lysine + O-Acetyl-ADP-ribose + H+ (R10634, EC 2.3.1.286). Catalysed by NAD-dependent protein deacetylase sirtuin 1: sirt1; NAD-dependent protein deacetylase sirtuin 2: sirt2; NAD-dependent protein deacetylase sirtuin 3: sirt3, si:dkey-103i16.6; NAD-dependent protein deacetylase/lipoamidase sirtuin 4: sirt4; NAD-dependent protein deacetylase sirtuin 5: 107383913, sirt5; NAD-dependent protein deacetylase sirtuin 6: sirt6; NAD-dependent protein deacetylase sirtuin 7: sirt7.
NAD+ <=> NADP+. NADPH + NAD+ + H+ <=> NADP+ + NADH + H+ (R13176, EC 7.1.1.1). Catalysed by proton-translocating NAD(P)+ transhydrogenase: nnt (107372686), 107381730.
dGDP <=> dGTP. dGTP + Pyruvate <=> dGDP + Phosphoenolpyruvate (R01858, EC 2.7.1.40). Catalysed by pyruvate kinase: pklr, pkma, 107388617.
dGDP <=> dGMP. ATP + dGMP <=> ADP + dGDP (R02090, EC 2.7.4.8). Catalysed by guanylate kinase: guk1a, guk1b.
dCDP <=> dCMP. ATP + dCMP <=> ADP + dCDP (R01665, EC 2.7.4.14). Catalysed by UMP-CMP kinase: cmpk1; UMP-CMP kinase 2, mitochondrial: cmpk2.
dCDP <=> dCMP. dCDP + H2O <=> dCMP + Orthophosphate (R01667, EC 3.6.1.12). Catalysed by dCTP diphosphatase: dctpp1.
Links Enzyme N6-(lipoyl)lysine + 4-Methyl-2-oxopentanoate and [Dihydrolipoyllysine-residue (2-methylpropanoyl)transferase] S-(3-methylbutanoyl)dihydrolipoyllysine. 4-Methyl-2-oxopentanoate + Enzyme N6-(lipoyl)lysine <=> [Dihydrolipoyllysine-residue (2-methylpropanoyl)transferase] S-(3-methylbutanoyl)dihydrolipoyllysine + CO2 (R01702, EC 1.2.4.4). Catalysed by 2-oxoisovalerate dehydrogenase E1 component subunit alpha: bckdha; 2-oxoisovalerate dehydrogenase E1 component subunit beta: bckdhb.
L-Arginine <=> N(omega)-Hydroxyarginine. L-Arginine + Oxygen + NADPH + H+ <=> N(omega)-Hydroxyarginine + NADP+ + H2O (R00558, EC 1.14.13.39). Catalysed by nitric-oxide synthase, brain: nos1 (107386248).
N(omega)-Hydroxyarginine <=> Nitric oxide. NADPH + 2 N(omega)-Hydroxyarginine + 2 Oxygen + H+ <=> NADP+ + 2 Nitric oxide + 2 L-Citrulline + 2 H2O (R00111, EC 1.14.13.39). Catalysed by nitric-oxide synthase, brain: nos1.
4-Guanidinobutanoate <=> 4-Aminobutanoate. L-Arginine + 4-Aminobutanoate <=> L-Ornithine + 4-Guanidinobutanoate (R01989, EC 2.1.4.1). Catalysed by glycine amidinotransferase: gatm.
4-Aminobutanoate <=> Homocarnosine. Homocarnosine + H2O <=> 4-Aminobutanoate + L-Histidine (R01992, EC 3.4.13.18). Catalysed by cytosolic nonspecific dipeptidase: cndp2.
4-Guanidinobutanoate <=> 4-Aminobutanoate. 4-Guanidinobutanoate + H2O <=> 4-Aminobutanoate + Urea (R01990, EC 3.5.3.7). Catalysed by taurocyamine/4-guanidinobutanoate/3-guanidinopropanoate hydrolase: agmat (107390416).
D-Arginine <=> 5-Guanidino-2-oxopentanoate. D-Arginine + H2O + Oxygen <=> 5-Guanidino-2-oxopentanoate + Ammonia + Hydrogen peroxide (R02923, EC 1.4.3.3). Catalysed by D-amino-acid oxidase: dao.
L-Citrulline <=> L-Arginine. 2 L-Arginine + 4 Oxygen + 3 NADPH + 3 H+ <=> 2 Nitric oxide + 2 L-Citrulline + 3 NADP+ + 4 H2O (R00557, EC 1.14.13.39). Catalysed by nitric-oxide synthase, brain: nos1.
Pyridoxal phosphate <=> Pyridoxamine phosphate. Pyridoxamine phosphate + H2O + Oxygen <=> Pyridoxal phosphate + Ammonia + Hydrogen peroxide (R00277, EC 1.4.3.5). Catalysed by pyridoxamine 5'-phosphate oxidase: pnpo.
Pyridoxamine phosphate <=> Pyridoxamine. ATP + Pyridoxamine <=> ADP + Pyridoxamine phosphate (R02493, EC 2.7.1.35). Catalysed by pyridoxine kinase: pdxkb, 107390226.
Pyridoxamine phosphate <=> Pyridoxamine. Pyridoxamine + Orthophosphate <=> Pyridoxamine phosphate + H2O (R02494, EC 3.1.3.74). Catalysed by pyridoxal phosphatase: pdxp; pyridoxal phosphate phosphatase PHOSPHO2: phospho2.
D-Gluconic acid <=> D-Glucono-1,5-lactone. D-Glucono-1,5-lactone + H2O <=> D-Gluconic acid (R01519, EC 3.1.1.17). Catalysed by gluconolactonase: rgn.
D-Gluconic acid <=> 6-Phospho-D-gluconate. ATP + D-Gluconic acid <=> ADP + 6-Phospho-D-gluconate (R01737, EC 2.7.1.12). Catalysed by gluconokinase: idnk (107394043).
Tryptamine <=> Indole-3-acetaldehyde. Tryptamine + H2O + Oxygen <=> Indole-3-acetaldehyde + Ammonia + Hydrogen peroxide (R02173, EC 1.4.3.22, 1.4.3.4). Catalysed by monoamine oxidase: maoa, 107396270, 107396981; diamine oxidase: aoc1 (107382765).
Pregnenolone <=> 3beta-Hydroxypregn-5-en-20-one sulfate. Pregnenolone + 3'-Phosphoadenylyl sulfate <=> 3beta-Hydroxypregn-5-en-20-one sulfate + Adenosine 3',5'-bisphosphate (R08978, EC 2.8.2.2). Catalysed by alcohol sulfotransferase: 107378808, 107378889, 107378973, 107388288.
17alpha-Hydroxyprogesterone <=> Androstenedione. 17alpha-Hydroxyprogesterone + [Reduced NADPH---hemoprotein reductase] + Oxygen <=> Androstenedione + Acetate + [Oxidized NADPH---hemoprotein reductase] + H2O (R08518, EC 1.14.14.32). Catalysed by steroid 17alpha-monooxygenase / 17alpha-hydroxyprogesterone deacetylase: 107375507, cyp17a2.
Androstenedione <=> 11beta-Hydroxyandrost-4-ene-3,17-dione. 2 Reduced adrenal ferredoxin + Androstenedione + Oxygen + 2 H+ <=> 11beta-Hydroxyandrost-4-ene-3,17-dione + 2 Oxidized adrenal ferredoxin + H2O (R02725, EC 1.14.15.4). Catalysed by steroid 11beta-monooxygenase: cyp11c1.
11beta-Hydroxyandrost-4-ene-3,17-dione <=> Adrenosterone. 11beta-Hydroxyandrost-4-ene-3,17-dione + NADP+ <=> Adrenosterone + NADPH + H+ (R04758, EC 1.1.1.146). Catalysed by corticosteroid 11-beta-dehydrogenase isozyme 1: hsd11b1la, hsd11b1l.
Androstenedione <=> 5alpha-Androstane-3,17-dione. 5alpha-Androstane-3,17-dione + NADP+ <=> Androstenedione + NADPH + H+ (R10242, EC 1.3.1.22). Catalysed by 3-oxo-5-alpha-steroid 4-dehydrogenase 1: srd5a1; 3-oxo-5-alpha-steroid 4-dehydrogenase 2: srd5a2b, 107394001; 3-oxo-5-alpha-steroid 4-dehydrogenase 3 / polyprenol reductase: srd5a3.
5alpha-Androstane-3,17-dione <=> Dihydrotestosterone. 5alpha-Androstane-3,17-dione + NADPH + H+ <=> Dihydrotestosterone + NADP+ (R13220, EC 1.1.1.64). Catalysed by testosterone 17beta-dehydrogenase (NADP+): hsd17b3.
Androsterone <=> 5alpha-Androstane-3,17-dione. Androsterone + NAD+ <=> 5alpha-Androstane-3,17-dione + NADH + H+ (R02476, EC 1.1.1.-). Catalysed by 11-cis-retinol dehydrogenase / 3alpha-hydroxysteroid dehydrogenase: rdh5.
Androsterone <=> Androsterone glucuronide. Androsterone + UDP-glucuronate <=> Androsterone glucuronide + UDP (R02478, EC 2.4.1.17). Catalysed by glucuronosyltransferase: 107374531, 107374532, 107381274, 107384282, 107386290, 107386291, 107386292, 107386932, 107386933, 107386935, 107386936, 107390211.
Progesterone <=> 5beta-Pregnane-3,20-dione. 5beta-Pregnane-3,20-dione + Acceptor <=> Progesterone + Reduced acceptor (R02215, EC 1.3.99.6). Catalysed by 3-oxo-5-beta-steroid 4-dehydrogenase: 107383989, 107388423.
Progesterone <=> 11beta-Hydroxyprogesterone. Progesterone + 2 Reduced ferredoxin + Oxygen + 2 H+ <=> 11beta-Hydroxyprogesterone + 2 Oxidized ferredoxin + H2O (R02218, EC 1.14.15.4). Catalysed by steroid 11beta-monooxygenase: cyp11c1.
11beta-Hydroxyprogesterone <=> Corticosterone. 11beta-Hydroxyprogesterone + [Reduced NADPH---hemoprotein reductase] + Oxygen <=> Corticosterone + [Oxidized NADPH---hemoprotein reductase] + H2O (R03849, EC 1.14.14.16). Catalysed by steroid 21-monooxygenase: cyp21a2.
Progesterone <=> 5beta-Pregnane-3,20-dione. Progesterone + NADPH + H+ <=> 5beta-Pregnane-3,20-dione + NADP+ (R02219, EC 1.3.1.3). Catalysed by 3-oxo-5-beta-steroid 4-dehydrogenase: 107383989, 107388423.
Dehydroepiandrosterone <=> Dehydroepiandrosterone sulfate. 3'-Phosphoadenylyl sulfate + Dehydroepiandrosterone <=> Adenosine 3',5'-bisphosphate + Dehydroepiandrosterone sulfate (R03405, EC 2.8.2.2). Catalysed by alcohol sulfotransferase: 107378808, 107378889, 107378973, 107388288.
Estrone <=> Estradiol-17beta. Estradiol-17beta + NAD+ <=> Estrone + NADH + H+ (R02352, EC 1.1.1.62). Catalysed by 17beta-estradiol 17-dehydrogenase: hsd17b1 (107378448); 17beta-estradiol 17-dehydrogenase / very-long-chain 3-oxoacyl-CoA reductase: hsd17b12b (107383590), hsd20b2 (107386497), hsd17b12a (107388375); 17beta-estradiol 17-dehydrogenase / 3alpha(17beta)-hydroxysteroid dehydrogenase (NAD+) / 3-oxoacyl-[acyl-carrier protein] reductase alpha subunit: hsd17b8; 17beta-estradiol 17-dehydrogenase / 3beta-hydroxysteroid 3-dehydrogenase: 107384420, hsd17b7.
Estradiol-17beta <=> 19-Oxotestosterone. 19-Oxotestosterone + Oxygen + [Reduced NADPH---hemoprotein reductase] <=> Estradiol-17beta + Formate + [Oxidized NADPH---hemoprotein reductase] + H2O (R03087, EC 1.14.14.14). Catalysed by aromatase: cyp19a1a, cyp19a1b.
19-Oxotestosterone <=> 19-Hydroxytestosterone. 19-Hydroxytestosterone + [Reduced NADPH---hemoprotein reductase] + Oxygen <=> 19-Oxotestosterone + [Oxidized NADPH---hemoprotein reductase] + 2 H2O (R04761, EC 1.14.14.14). Catalysed by aromatase: cyp19a1a, cyp19a1b.
19-Hydroxytestosterone <=> Testosterone. Testosterone + [Reduced NADPH---hemoprotein reductase] + Oxygen <=> 19-Hydroxytestosterone + [Oxidized NADPH---hemoprotein reductase] + H2O (R02501, EC 1.14.14.14). Catalysed by aromatase: cyp19a1a, cyp19a1b.
Testosterone <=> Androstenediol. Testosterone + H+ + NADH <=> Androstenediol + NAD+ (R02499, EC 1.1.1.145, 5.3.3.1). Catalysed by 3beta-hydroxy-Delta5-steroid dehydrogenase / steroid Delta-isomerase: hsd3b1.
Estriol <=> 16alpha-Hydroxyestrone. Estriol + NAD+ <=> 16alpha-Hydroxyestrone + NADH + H+ (R04681, EC 1.1.1.62). Catalysed by 17beta-estradiol 17-dehydrogenase: hsd17b1; 17beta-estradiol 17-dehydrogenase / very-long-chain 3-oxoacyl-CoA reductase: hsd17b12b, hsd20b2, hsd17b12a; 17beta-estradiol 17-dehydrogenase / 3alpha(17beta)-hydroxysteroid dehydrogenase (NAD+) / 3-oxoacyl-[acyl-carrier protein] reductase alpha subunit: hsd17b8; 17beta-estradiol 17-dehydrogenase / 3beta-hydroxysteroid 3-dehydrogenase: 107384420, hsd17b7.
Estriol <=> 16alpha-Hydroxyestrone. Estriol + NADP+ <=> 16alpha-Hydroxyestrone + NADPH + H+ (R04682, EC 1.1.1.62). Catalysed by 17beta-estradiol 17-dehydrogenase: hsd17b1; 17beta-estradiol 17-dehydrogenase / very-long-chain 3-oxoacyl-CoA reductase: hsd17b12b, hsd20b2, hsd17b12a; 17beta-estradiol 17-dehydrogenase / 3alpha(17beta)-hydroxysteroid dehydrogenase (NAD+) / 3-oxoacyl-[acyl-carrier protein] reductase alpha subunit: hsd17b8; 17beta-estradiol 17-dehydrogenase / 3beta-hydroxysteroid 3-dehydrogenase: 107384420, hsd17b7.
Estrone <=> Estradiol-17beta. Estradiol-17beta + NADP+ <=> Estrone + NADPH + H+ (R02353, EC 1.1.1.62). Catalysed by 17beta-estradiol 17-dehydrogenase: hsd17b1; 17beta-estradiol 17-dehydrogenase / very-long-chain 3-oxoacyl-CoA reductase: hsd17b12b, hsd20b2, hsd17b12a; 17beta-estradiol 17-dehydrogenase / 3alpha(17beta)-hydroxysteroid dehydrogenase (NAD+) / 3-oxoacyl-[acyl-carrier protein] reductase alpha subunit: hsd17b8; 17beta-estradiol 17-dehydrogenase / 3beta-hydroxysteroid 3-dehydrogenase: 107384420, hsd17b7.
Estrone <=> 16alpha-Hydroxyestrone. Estrone + H+ + Oxygen + NADPH <=> 16alpha-Hydroxyestrone + NADP+ + H2O (R02356, EC 1.14.14.1). Catalysed by cytochrome P450 family 3 subfamily A: 107375867, cyp3a65.
Thymine <=> Thymidine. Thymidine + Orthophosphate <=> Thymine + 2-Deoxy-D-ribose 1-phosphate (R01570, EC 2.4.2.4). Catalysed by thymidine phosphorylase: tymp (107387564).
Thymidine <=> dTMP. ATP + Thymidine <=> ADP + dTMP (R01567, EC 2.7.1.21). Catalysed by thymidine kinase: tk1 (107392373).
dTMP <=> dTDP. dTDP + H2O <=> dTMP + Orthophosphate (R02092, EC 3.6.1.5). Catalysed by apyrase: entpd3, entpd1.
dTDP <=> dTTP. dTTP + H2O <=> dTDP + Orthophosphate (R02095, EC 3.6.1.5). Catalysed by apyrase: entpd3, entpd1.
dTTP <=> dTMP. dTTP + H2O <=> dTMP + Diphosphate (R11323, EC 3.6.1.9, 3.6.1.-). Catalysed by ectonucleotide pyrophosphatase/phosphodiesterase family member 1/3: enpp1, 107394417; putative bifunctional nucleoside triphosphate pyrophosphatase / methyltransferase: asmtl.
Thymidine <=> dTMP. dTMP + H2O <=> Thymidine + Orthophosphate (R01569, EC 3.1.3.5, 3.1.3.89). Catalysed by 5'-nucleotidase: nt5c2l1, nt5c2a, 107377725, nt5m, nt5c1ab, nt5c2, nt5c1aa, 107396068; 5'-deoxynucleotidase: hddc2; 5'-nucleotidase: nt5e.
iGb4-Cer + UDP-N-acetyl-D-galactosamine <=> (Gal)2 (GalNAc)2 (Glc)1 (Cer)1. UDP-N-acetyl-D-galactosamine + iGb4-Cer <=> UDP + G02977 (R11322, EC 2.4.1.88). Catalysed by globoside alpha-N-acetylgalactosaminyltransferase: 107381862, 107381863, 107385470, 107390254.
Thomsen-Friedenreich antigen <=> Sialyl T antigen. CMP-N-acetylneuraminate + Thomsen-Friedenreich antigen <=> CMP + Sialyl T antigen (R05913, EC 2.4.3.4). Catalysed by beta-galactoside alpha-2,3-sialyltransferase (sialyltransferase 4A): 107395861; beta-galactoside alpha-2,3-sialyltransferase (sialyltransferase 4B): st3gal2 (107389147).
Sialyl T antigen <=> (Gal)1 (GalNAc)1 (Neu5Ac)2 (Ser/Thr)1. CMP-N-acetylneuraminate + Sialyl T antigen <=> CMP + G00027 (R05914, EC 2.4.3.3, 2.4.3.7). Catalysed by N-acetylgalactosaminide alpha-2,6-sialyltransferase (sialyltransferase 7C): st6galnac3 (107383508); N-acetylgalactosaminide alpha-2,6-sialyltransferase (sialyltransferase 7D): st6galnac4 (107374797); alpha-N-acetylgalactosaminide alpha-2,6-sialyltransferase (sialyltransferase 7A): 107387721, 107387723, 107387725; alpha-N-acetylgalactosaminide alpha-2,6-sialyltransferase (sialyltransferase 7B): st6galnac (107387266), st6galnac2 (107396531).
(GalNAc)1 (GlcNAc)1 (Ser/Thr)1 <=> (Gal)1 (GalNAc)1 (GlcNAc)1 (Ser/Thr)1. UDP-D-galactose + G00031 <=> UDP + G00032 (R07628, EC 2.4.1.-). Catalysed by beta-1,4-galactosyltransferase 5: b4galt5.
Biotin <=> Biotinyl-5'-AMP. ATP + Biotin <=> Diphosphate + Biotinyl-5'-AMP (R01074, EC 6.3.4.10, 6.3.4.11, 6.3.4.15, 6.3.4.9). Catalysed by biotin---protein ligase: hlcs (107386340).
Biotinyl-5'-AMP <=> Holo-[carboxylase]. Biotinyl-5'-AMP + Apo-[carboxylase] <=> AMP + Holo-[carboxylase] (R05145, EC 6.3.4.10, 6.3.4.11, 6.3.4.15, 6.3.4.9). Catalysed by biotin---protein ligase: hlcs.
HCO3- <=> CO2. HCO3- + H+ <=> CO2 + H2O (R10092, EC 4.2.1.1). Catalysed by carbonic anhydrase: car15 (107373389), ca14 (107379541), ca7 (107381163), ca8 (107384180), ca4c (107387073), 107387983, ca12 (107388744), ca5a (107389182), ca6 (107390772); carbonic anhydrase 2: 107383032, cahz (107384348); carbonic anhydrase 4: ca4a (107387045), 107387984.
Starch <=> alpha-D-Glucose. Starch + H2O <=> D-Glucose + Starch (R01790, EC 3.2.1.3). Catalysed by maltase-glucoamylase: 107374472, 107380514.
Starch <=> Dextrin. Starch <=> Dextrin + Maltose (R02112, EC 3.2.1.1). Catalysed by alpha-amylase: 107383562.
Maltodextrin <=> Maltose. Maltodextrin + H2O <=> Maltose (R11262, EC 3.2.1.1). Catalysed by alpha-amylase: 107383562.
Maltose <=> D-Glucose. Maltose + H2O <=> 2 D-Glucose (R00028, EC 3.2.1.20). Catalysed by maltase-glucoamylase: 107374472, 107380514; lysosomal alpha-glucosidase: gaa, gaa2; neutral alpha-glucosidase C: ganc.
S-Adenosyl-L-homocysteine <=> S-Adenosyl-L-methionine. S-Adenosyl-L-methionine + Glycine <=> S-Adenosyl-L-homocysteine + Sarcosine (R00367, EC 2.1.1.20). Catalysed by glycine N-methyltransferase: 107389170, gnmt (107392578).
6-Pyruvoyltetrahydropterin <=> 6-Lactoyl-5,6,7,8-tetrahydropterin. 6-Lactoyl-5,6,7,8-tetrahydropterin + NADP+ <=> 6-Pyruvoyltetrahydropterin + NADPH + H+ (R04285, EC 1.1.1.184, 1.1.1.21). Catalysed by aldehyde reductase: 107384342; carbonyl reductase 1: 107376130, cbr1 (107376131).
6-Lactoyl-5,6,7,8-tetrahydropterin <=> Tetrahydrobiopterin. Tetrahydrobiopterin + NADP+ <=> 6-Lactoyl-5,6,7,8-tetrahydropterin + NADPH + H+ (R01813, EC 1.1.1.153). Catalysed by sepiapterin reductase: spra.
Tetrahydrobiopterin <=> Dihydrobiopterin. Dihydrobiopterin + NADH + H+ <=> Tetrahydrobiopterin + NAD+ (R01793, EC 1.5.1.34). Catalysed by dihydropteridine reductase: qdpra (107380076).
7,8-Dihydrobiopterin <=> Sepiapterin. 7,8-Dihydrobiopterin + NADP+ <=> Sepiapterin + NADPH + H+ (R02975, EC 1.1.1.153, 1.1.1.184). Catalysed by sepiapterin reductase: spra; carbonyl reductase 1: 107376130, cbr1.
Tetrahydrobiopterin <=> Dihydrobiopterin. Dihydrobiopterin + NADPH + H+ <=> Tetrahydrobiopterin + NADP+ (R01794, EC 1.5.1.34). Catalysed by dihydropteridine reductase: qdpra.
Tetrahydrobiopterin <=> 4a-Hydroxytetrahydrobiopterin. L-Phenylalanine + Tetrahydrobiopterin + Oxygen <=> L-Tyrosine + 4a-Hydroxytetrahydrobiopterin (R07211, EC 1.14.16.1). Catalysed by phenylalanine-4-hydroxylase: pah.
4a-Hydroxytetrahydrobiopterin <=> Dihydrobiopterin. 4a-Hydroxytetrahydrobiopterin <=> Dihydrobiopterin + H2O (R04734, EC 4.2.1.96). Catalysed by 4a-hydroxytetrahydrobiopterin dehydratase: pcbd1 (107374431), 107386701.
Tetrahydrobiopterin <=> 4a-Hydroxytetrahydrobiopterin. L-Tyrosine + Tetrahydrobiopterin + Oxygen <=> 3,4-Dihydroxy-L-phenylalanine + 4a-Hydroxytetrahydrobiopterin (R07212, EC 1.14.16.2). Catalysed by tyrosine 3-monooxygenase: th2, th.
Tetrahydrobiopterin <=> 4a-Hydroxytetrahydrobiopterin. L-Tryptophan + Tetrahydrobiopterin + Oxygen <=> 5-Hydroxy-L-tryptophan + 4a-Hydroxytetrahydrobiopterin (R07213, EC 1.14.16.4). Catalysed by tryptophan 5-monooxygenase: 107381938, tph1a, tph2.
Tetrahydrobiopterin <=> 6-(1'-Hydroxy-2'-oxopropyl)-tetrahydropterin. Tetrahydrobiopterin + NADP+ <=> 6-(1'-Hydroxy-2'-oxopropyl)-tetrahydropterin + NADPH + H+ (R11764, EC 1.1.1.21). Catalysed by aldehyde reductase: 107384342.
6-(1'-Hydroxy-2'-oxopropyl)-tetrahydropterin <=> 6-Pyruvoyltetrahydropterin. 6-(1'-Hydroxy-2'-oxopropyl)-tetrahydropterin + NADP+ <=> 6-Pyruvoyltetrahydropterin + NADPH + H+ (R11763, EC 1.1.1.153). Catalysed by sepiapterin reductase: spra.
Tetrahydrobiopterin <=> 7,8-Dihydrobiopterin. Tetrahydrobiopterin + NADP+ <=> 7,8-Dihydrobiopterin + NADPH + H+ (R11765, EC 1.5.1.3). Catalysed by dihydrofolate reductase: dhfr, 107373958, zgc:153031.
Naringenin <=> Naringenin 7-O-beta-D-glucoside. Naringenin 7-O-beta-D-glucoside + H2O <=> Naringenin + beta-D-Glucose (R13081, EC 3.2.1.21). Catalysed by beta-glucosidase: gba3.
N-Acetylneuraminate <=> N-Acetyl-D-mannosamine. N-Acetylneuraminate <=> N-Acetyl-D-mannosamine + Pyruvate (R01811, EC 4.1.3.3). Catalysed by N-acetylneuraminate lyase: npl (107393268).
Tyramine <=> 4-Hydroxyphenylacetaldehyde. Tyramine + H2O + Oxygen <=> 4-Hydroxyphenylacetaldehyde + Ammonia + Hydrogen peroxide (R02382, EC 1.4.3.21, 1.4.3.4). Catalysed by monoamine oxidase: maoa, 107396270, 107396981; primary-amine oxidase: aoc2.
Very-long-chain acyl-CoA <=> Very-long-chain trans-2,3-dehydroacyl-CoA. Very-long-chain acyl-CoA + NADP+ <=> Very-long-chain trans-2,3-dehydroacyl-CoA + NADPH + H+ (R10828, EC 1.3.1.93). Catalysed by very-long-chain enoyl-CoA reductase: tecra (107378295), tecrb (107390378).
1,3-Diaminopropane <=> 3-Aminopropanal. 1,3-Diaminopropane + Oxygen + H2O <=> 3-Aminopropanal + Ammonia + Hydrogen peroxide (R03139, EC 1.4.3.21). Catalysed by primary-amine oxidase: aoc2.
(S)-4-Hydroxymandelonitrile <=> Dhurrin. Dhurrin + H2O <=> (S)-4-Hydroxymandelonitrile + beta-D-Glucose (R10035, EC 3.2.1.21). Catalysed by beta-glucosidase: gba3.
Sphinganine <=> Sphinganine 1-phosphate. ATP + Sphinganine <=> ADP + Sphinganine 1-phosphate (R02976, EC 2.7.1.91). Catalysed by sphingosine kinase: 107374236, sphk2, sphk1.
Sphinganine 1-phosphate <=> Ethanolamine phosphate. Sphinganine 1-phosphate <=> Ethanolamine phosphate + Hexadecanal (R02464, EC 4.1.2.27). Catalysed by sphinganine-1-phosphate aldolase: sgpl1.
Ethanolamine phosphate <=> Acetaldehyde. Ethanolamine phosphate + H2O <=> Acetaldehyde + Ammonia + Orthophosphate (R00748, EC 4.2.3.2). Catalysed by ethanolamine-phosphate phospho-lyase: etnppl (107377083).
Sphinganine <=> Dihydroceramide. Dihydroceramide + H2O <=> Fatty acid + Sphinganine (R06518, EC 3.5.1.23). Catalysed by dihydroceramidase: acer3 (107385995); acid ceramidase: asah1b; neutral ceramidase: asah2.
Sphinganine <=> Sphinganine 1-phosphate. Sphinganine 1-phosphate + H2O <=> Sphinganine + Orthophosphate (R06520, EC 3.1.3.4). Catalysed by phospholipid phosphatase: 107372722, plpp1a, ppap2d, 107390436, plpp2a, plpp2b, plpp3, 107394137; sphingosine-1-phosphate phosphatase 1: sgpp1a (107377578), sgpp1b (107391642); sphingosine-1-phosphate phosphotase 2: sgpp2 (107380792).
Phytosphingosine <=> Phytoceramide. Phytoceramide + H2O <=> Fatty acid + Phytosphingosine (R06528, EC 3.5.1.23). Catalysed by acid ceramidase: asah1b; neutral ceramidase: asah2.
N-Acylsphingosine <=> Ceramide 1-phosphate. ATP + N-Acylsphingosine <=> ADP + Ceramide 1-phosphate (R01495, EC 2.7.1.138). Catalysed by ceramide kinase: cerk (107383858), zgc:158263 (107390850), cerk (107396077).
N-Acylsphingosine <=> Sphingosine. Acyl-CoA + Sphingosine <=> CoA + N-Acylsphingosine (R01496, EC 2.3.1.291, 2.3.1.297, 2.3.1.298, 2.3.1.299). Catalysed by sphingoid base N-stearoyltransferase: cers1; sphingoid base N-palmitoyltransferase: cers5, cers6, 107391072; very-long-chain ceramide synthase: cers2b, 107384166, cers4b, cers2a; very-long-chain ceramide synthase / ultra-long-chain ceramide synthase: cers3b.
Sphingosine <=> Psychosine. UDP-alpha-D-galactose + Sphingosine <=> UDP + Psychosine (R01928, EC 2.4.1.47). Catalysed by ceramide galactosyltransferase: ugt8.
